Plant polysaccharide degradation in Escherichia coli KTE199
Subsystem of AGORA2 Escherichia coli KTE199, a genome-scale metabolic model of Escherichia coli KTE199, version 2.01. It holds 6 reactions and 5 genes.

reaction | equation | compartment | EC | gene rule | PMID
UDP-apiose:apigenin 7-O-beta-D-glucoside 2-O-beta-D-apiofuranosyltransferase | Apigenin 7-O-beta-D-glucoside + UDP-apiose <=> Apigenin 7-O-[beta-D-apiosyl-(1->2)-beta-D-glucoside] + H+ + UDP | cytosol | - | A159_RS01750 | -
ATP:L-arabinose 1-phosphotransferase | L-arabinose + ATP <=> ADP + beta-L-Arabinose 1-phosphate | cytosol | - | A159_RS06425 or WP_001550363.1 | -
a-galactosidase (melibiose) | H2O + Melibiose => D-Galactose + D-glucose | cytosol | 3.2.1.22 | A159_RS05295 | -
a-galactosidase (stachyose) | H2O + Stachyose <=> D-Galactose + Raffinose | cytosol | 3.2.1.22 | A159_RS05295 | -
Raffinose galactohydrolase | H2O + Raffinose => D-Galactose + Sucrose | cytosol | 3.2.1.22 | A159_RS05295 | -
Vicianin hydrolase | Benzaldehyde cyanohydrin + Vicianose <=> H2O + (R)-Vicianin | cytosol | - | A159_RS07520 | -

Genes: A159_RS01750, A159_RS06425, WP_001550363.1, A159_RS05295, A159_RS07520